946 (emmaatlls/git_repository_emma): Threonine and Lysine Metabolism
Organism: an organism or community that the file does not name
17 reactions and 30 genes.
The model file names no subsystems; reactions are grouped by the subsystem or pathway that their identifiers have in BiGG, VMH, KEGG or MetaCyc, so a group may be only a fragment of its pathway.

1. Aminopropanol dehydrogenase reversible (APPLDHr), EC 1.1.1.75, 2.3.1.37
   Aminoacetone + H+ + Nicotinamide adenine dinucleotide - reduced ⇌ 1-Aminopropan-2-ol + Nicotinamide adenine dinucleotide  (cytosol)
   Rhea 16517, 16518; KEGG R03759; MetaNetX MNXR95894

2. Aspartate kinase (ASPK), EC 2.7.2.4
   L-Aspartate + ATP ⇌ 4-Phospho-L-aspartate + ADP  (cytosol)
   Genes: DJGOON_04788
   Rhea 23776, 23777; KEGG R00480; MetaNetX MNXR96085

3. Aspartate-semialdehyde dehydrogenase (ASAD), EC 1.2.1.11
   L-Aspartate 4-semialdehyde + Nicotinamide adenine dinucleotide phosphate + Phosphate ⇌ 4-Phospho-L-aspartate + H+ + Nicotinamide adenine dinucleotide phosphate - reduced  (cytosol)
   Genes: DJGOON_03121
   Rhea 24284, 24285; KEGG R02291; MetaNetX MNXR96039

4. L-allo-threonine dehydrogenase (ATHRDHr), EC 1.1.1.381
   L-Allo-threonine + Nicotinamide adenine dinucleotide phosphate ⇌ L-2-Amino-3-oxobutanoate + H+ + Nicotinamide adenine dinucleotide phosphate - reduced  (cytosol)
   Genes: DJGOON_02517 or DJGOON_03038
   Rhea 30055, 30056; KEGG R10851; MetaNetX MNXR96121

5. Homoserine dehydrogenase (NADPH) (HSDy), EC 1.1.1.3
   L-Homoserine + Nicotinamide adenine dinucleotide phosphate ⇌ L-Aspartate 4-semialdehyde + H+ + Nicotinamide adenine dinucleotide phosphate - reduced  (cytosol)
   Genes: DJGOON_03612
   Rhea 15761, 15762; KEGG R01775; MetaNetX MNXR100734

6. Dihydrodipicolinate synthase (DHDPS)
   L-Aspartate 4-semialdehyde + Pyruvate → 2,3-Dihydrodipicolinate + 2 H2O + H+  (cytosol)
   Genes: DJGOON_00373 or DJGOON_00437 or DJGOON_01711 or DJGOON_03617 or DJGOON_05226
   Rhea 14845, 14846; MetaNetX MNXR125801

7. Dihydrodipicolinate reductase (NADPH) (DHDPRy), EC 1.3.1.26
   2,3-Dihydrodipicolinate + H+ + Nicotinamide adenine dinucleotide phosphate - reduced → Nicotinamide adenine dinucleotide phosphate + 2,3,4,5-Tetrahydrodipicolinate  (cytosol)
   Genes: DJGOON_02215
   MetaNetX MNXR134418

8. Tetrahydrodipicolinate succinylase (THDPS), EC 2.3.1.117
   H2O + Succinyl-CoA + 2,3,4,5-Tetrahydrodipicolinate → Coenzyme A + N-Succinyl-2-L-amino-6-oxoheptanedioate  (cytosol)
   Genes: DJGOON_04423
   Rhea 17325, 17326; KEGG R04365; MetaNetX MNXR104806

9. Succinyldiaminopimelate transaminase (SDPTA), EC 2.6.1.17
   2-Oxoglutarate + N-Succinyl-LL-2,6-diaminoheptanedioate ⇌ L-Glutamate + N-Succinyl-2-L-amino-6-oxoheptanedioate  (cytosol)
   Genes: DJGOON_01289 or DJGOON_03322 or DJGOON_04424 or DJGOON_06456
   Rhea 11960, 11961; KEGG R04475; MetaNetX MNXR104301

10. Homoserine kinase (HSK), EC 2.7.1.39
   ATP + L-Homoserine → ADP + H+ + O-Phospho-L-homoserine  (cytosol)
   Genes: DJGOON_03931
   Rhea 13985, 13986; KEGG R01771; MetaNetX MNXR100737

11. Threonine synthase (THRS), EC 4.2.3.1
   H2O + O-Phospho-L-homoserine → Phosphate + L-Threonine  (cytosol)
   Genes: DJGOON_03613 or DJGOON_06039
   Rhea 10840, 10841; KEGG R01466; MetaNetX MNXR104846

12. Threonine aldolase (THRA), EC 4.1.2.48, 4.1.2.5
   L-Threonine → Acetaldehyde + Glycine  (cytosol)
   Genes: DJGOON_00179 or DJGOON_02627 or DJGOON_04801
   Rhea 19625, 19626; KEGG R00751; MetaNetX MNXR104833

13. Succinyl-diaminopimelate desuccinylase (SDPDS), EC 3.5.1.18
   H2O + N-Succinyl-LL-2,6-diaminoheptanedioate → LL-2,6-Diaminoheptanedioate + Succinate  (cytosol)
   Genes: DJGOON_03264 or DJGOON_04421 or DJGOON_05552
   Rhea 22608, 22609; KEGG R02734; MetaNetX MNXR104300

14. Diaminopimelate epimerase (DAPE), EC 5.1.1.7
   LL-2,6-Diaminoheptanedioate ⇌ Meso-2,6-Diaminoheptanedioate  (cytosol)
   Genes: DJGOON_02597
   Rhea 15393, 15394; KEGG R02735; MetaNetX MNXR97143

15. Diaminopimelate decarboxylase (DAPDC), EC 4.1.1.20
   Meso-2,6-Diaminoheptanedioate + H+ → CO2 + L-Lysine  (cytosol)
   Genes: DJGOON_02837
   Rhea 15101, 15102; KEGG R00451; MetaNetX MNXR97141

16. Lysine decarboxylase (LYSDC), EC 4.1.1.18
   H+ + L-Lysine → 1,5-Diaminopentane + CO2  (cytosol)
   Genes: DJGOON_03480 or DJGOON_04443
   Rhea 22352, 22353; KEGG R00462; MetaNetX MNXR101256

17. L-allo-Threonine Aldolase (THRA2)
   L-Allo-threonine → Acetaldehyde + Glycine  (cytosol)
   Genes: DJGOON_00179 or DJGOON_02384 or DJGOON_04801